Tyrosine metabolism in Natrinema pellirubrum (strain DSM 15624 / JCM 10476 / NCIMB 786)
Subsystem of Path2Models BMID000000142213, a genome-scale metabolic model of Natrinema pellirubrum (strain DSM 15624 / JCM 10476 / NCIMB 786). It holds 7 reactions and 7 genes.
The model assigns no subsystems; reactions are grouped by the KEGG pathway of their KEGG reaction, so a group may be only a fragment of its pathway. Arrows are two-way because the pipeline did not curate directions.

reaction | equation | compartment | EC | gene rule | PMID
MNXR4909_i: Succinate-semialdehyde:NAD+ oxidoreductase | 2 H(+) + NADH(2-) + succinate(2-) <=> 4-oxobutanoate + H2O + NAD(+) | intracellular | 1.2.1.16, 1.2.1.24 | NATPE_RS10145 [Natpe_2164] or NATPE_RS13520 [Natpe_2871] or NATPE_RS17930 [Natpe_3784] | -
MNXR4910_i: Succinate-semialdehyde:NADP+ oxidoreductase | 2 H(+) + succinate(2-) + NADPH <=> 4-oxobutanoate + H2O + NADP(+) | intracellular | 1.2.1.16, 1.2.1.79 | NATPE_RS10145 [Natpe_2164] or NATPE_RS13520 [Natpe_2871] or NATPE_RS17930 [Natpe_3784] | -
MNXR159_i: 3,4-Dihydroxy-L-phenylalanine carboxy-lyase | H(+) + L-dopa zwitterion <=> CO(2) + dopamine | intracellular | 4.1.1.25, 4.1.1.28 | mfnA [Natpe_3324] | -
MNXR5171_i: L-tyrosine carboxy-lyase (tyramine-forming) | H(+) + L-tyrosine zwitterion <=> CO(2) + tyramine | intracellular | 4.1.1.25, 4.1.1.28 | mfnA [Natpe_3324] | -
MNXR32524_i: L-tyrosine:2-oxoglutarate aminotransferase | 2-oxoglutarate + L-tyrosine zwitterion <=> 3-(4-hydroxyphenyl)pyruvate + L-glutamate | intracellular | 2.6.1.1, 2.6.1.5, 2.6.1.57, 2.6.1.9 | NATPE_RS09840 [Natpe_2101] or NATPE_RS14385 [Natpe_3050] or hisC [Natpe_2228] | -
MNXR14134_i: L-Tyrosine:oxygen oxidoreductase (deaminating) | H(+) + H2O + dioxygen + L-tyrosine zwitterion <=> H(+) + NH4(+) + 3-(4-hydroxyphenyl)pyruvate + hydrogen peroxide | intracellular | 1.4.3.2 | NATPE_RS09840 [Natpe_2101] or hisC [Natpe_2228] or NATPE_RS14385 [Natpe_3050] | -
MNXR18726_i: L-tyrosine:pyruvate aminotransferase | pyruvate + L-tyrosine zwitterion <=> 3-(4-hydroxyphenyl)pyruvate + L-alanine zwitterion | intracellular | 2.6.1.58 | NATPE_RS09840 [Natpe_2101] or hisC [Natpe_2228] or NATPE_RS14385 [Natpe_3050] | -